A KEGG organism pathway
Organism: Bifidobacterium longum subsp. longum F8 (Prokaryotes > Bacteria > Actinomycetota > Bifidobacterium)
The steps and any description are KEGG's general ones. This genome's genes are matched to them by orthology.

## Genes
- BIL_05210: preprotein translocase, SecE subunit, bacterial [K03073]
- BIL_09480: protein translocase subunit yajC [K03210]
- BIL_19570: Preprotein translocase subunit YidC [K03217]
- BIL_07850: protein translocase subunit secA [K03070; EC 7.4.2.8]
- BIL_17540: signal recognition particle-docking protein FtsY [K03110]
- BIL_18640: twin arginine-targeting protein translocase, TatA/E family [K03116]
- BIL_18650: Twin arginine targeting (Tat) protein translocase TatC [K03118]
- BIL_15330: signal peptidase I . Serine peptidase. MEROPS family S26A [K03100; EC 3.4.21.89]
- BIL_00320: signal peptidase II . Aspartic peptidase. MEROPS family A08 [K03101; EC 3.4.23.36]

This pathway is Protein export - Bifidobacterium longum subsp. longum F8.
KEGG pathway blg03060
Class: Genetic Information Processing > Folding, sorting and degradation

The protein export is the active transport of proteins from the cytoplasm to the exterior of the cell, or to the periplasmic compartment in Gram-negative bacteria. The sec dependent pathway is the general protein export system that transports newly synthesized proteins into or across the cell membrane. The translocation channel is formed from a conserved trimeric membrane protein complex, called the Sec61/SecY complex. The twin-arginine translocation (Tat) pathway is another protein transport system that transports folded proteins in bacteria, archaea, and chloroplasts. Many Tat systems comprise three functionally different membrane proteins, TatA, TatB, and TatC, but TatA and TatE seem to have overlapping functions, with TatA having by far the more important role.
